De Novo Triacylglycerol Biosynthesis TG(22:0/18:4(6Z,9Z,12Z,15Z)/24:1(15Z)) (SMP0169797)

Organism: Rattus norvegicus
Category: Metabolite Pathway / Metabolic
Propagated by homology from SMP0019971

Description
A triglyceride (TG, triacylglycerol, TAG, or triacylglyceride) is an ester derived from glycerol and three fatty acids. Triglycerides are the main constituents of body fat in humans and other animals, as well as vegetable fat. They are also present in the blood to enable the bidirectional transference of adipose fat and blood glucose from the liver, and are a major component of human skin oils. (Wikipedia) De novo biosynthesis of triglycerides is also known as the phosphatidic acid pathway, and it is mainly associated with the liver and adipose tissue. All membrane-localized enzymes are coloured dark green in the image. First, dihydroxyacetone phosphate (or glycerone phosphate) from glycolysis is used by the cytosolic enzyme glycerol-3-phosphate dehydrogenase [NAD(+)] to synthesize sn-glycerol 3-phosphate. Second, the mitochondrial outer membrane enzyme glycerol-3-phosphate acyltransferase esterifies an acyl-group to the sn-1 position of sn-glycerol 3-phosphate to form 1-acyl-sn-glycerol 3-phosphate (lysophosphatidic acid or LPA). The next three steps are localized to the endoplasmic reticulum membrane. The enzyme 1-acyl-sn-glycerol-3-phosphate acyltransferase converts LPA into phosphatidic acid (1,2-diacyl-sn-glycerol 3-phosphate) by esterifying an acyl-group to the sn-2 position of the glycerol backbone. Next, magnesium-dependent phosphatidate phosphatase catalyzes the conversion of phosphatidic acid into diacylglycerol. Last, the enzyme diacylglycerol O-acyltransferase synthesizes triacylglycerol from diacylglycerol and a fatty acyl-CoA.

Reactions among these elements
1. Dihydroxyacetone phosphate + NADH => Glycerol 3-phosphate + NAD; catalysed by Glycerol-3-phosphate dehydrogenase [NAD(+)], cytoplasmic
2. Docosanoyl-CoA + Glycerol 3-phosphate => Coenzyme A + LysoPA(22:0/0:0); catalysed by Glycerol-3-phosphate acyltransferase (Gpat2)
3. LysoPA(22:0/0:0) + Stearidonoyl-CoA => Coenzyme A + PA(22:0/18:4(6Z,9Z,12Z,15Z)); catalysed by 1-Acyl-sn-glycerol-3-phosphate acyltransferase
4. PA(22:0/18:4(6Z,9Z,12Z,15Z)) + Water => DG(22:0/18:4(6Z,9Z,12Z,15Z)/0:0) + Phosphate; catalysed by Phosphatidate phosphatase
5. DG(22:0/18:4(6Z,9Z,12Z,15Z)/0:0) + Nervonoyl-CoA => TG(22:0/18:4(6Z,9Z,12Z,15Z)/24:1(15Z)) + Coenzyme A; catalysed by Diacylglycerol O-acyltransferase

Proteins
Glycerol-3-phosphate dehydrogenase [NAD(+)], cytoplasmic (Gpd1, Q5I0F4)

Metabolites
Coenzyme A; DG(22:0/18:4(6Z,9Z,12Z,15Z)/0:0); Dihydroxyacetone phosphate; Docosanoyl-CoA; Glycerol 3-phosphate; Hydrogen Ion; LysoPA(22:0/0:0); NAD; NADH; Nervonoyl-CoA; PA(22:0/18:4(6Z,9Z,12Z,15Z)); Phosphate; Stearidonoyl-CoA; TG(22:0/18:4(6Z,9Z,12Z,15Z)/24:1(15Z)); Water

References
PMID 15057822, PMID 22673903